A KEGG organism pathway
Organism: Burkholderia plantarii PG1 (Prokaryotes > Bacteria > Betaproteobacteria > Burkholderia)
Genes are placed on KEGG's reference pathway by orthology. The organism may not use every step.

[Reactions]
- L-Cysteate => Taurine. L-Cysteate <=> Taurine + CO2 (R01682, EC 4.1.1.15). Catalysed by glutamate decarboxylase: gad (BGL_1c07110).
- Taurine => 5-L-Glutamyl-taurine. (5-L-Glutamyl)-peptide + Taurine <=> Peptide + 5-L-Glutamyl-taurine (R01687, EC 2.3.2.2). Catalysed by gamma-glutamyltranspeptidase / glutathione hydrolase: BGL_1c32000, ggt (BGL_1c33770), BGL_2c06340, ggt (BGL_2c08820).
- 3-Sulfino-L-alanine => Hypotaurine. 3-Sulfino-L-alanine <=> Hypotaurine + CO2 (R02466, EC 4.1.1.15). Catalysed by glutamate decarboxylase: gad.

The pathway described above: Taurine and hypotaurine metabolism - Burkholderia plantarii PG1
KEGG pathway bgp00430
Class: Metabolism > Metabolism of other amino acids
